# Cardiolipin Biosynthesis CL(22:5(4Z,7Z,10Z,13Z,16Z)/14:0/20:3(11Z,14Z,17Z)/18:2(9Z,12Z)) (SMP0673360)

Organism: Rattus norvegicus
Category: Metabolite Pathway / Metabolic

## Description
Cardiolipin (CL) is an important component of the inner mitochondrial membrane where it constitutes about 20% of the total lipid composition. It is essential for the optimal function of numerous enzymes that are involved in mitochondrial energy metabolism (Wikipedia). Cardiolipin biosynthesis occurs mainly in the mitochondria, but there also exists an alternative synthesis route for CDP-diacylglycerol that takes place in the endoplasmic reticulum. This second route may supplement this pathway. All membrane-localized enzymes are coloured dark green in the image. First, dihydroxyacetone phosphate (or glycerone phosphate) from glycolysis is used by the cytosolic enzyme glycerol-3-phosphate dehydrogenase [NAD(+)] to synthesize sn-glycerol 3-phosphate. Second, the mitochondrial outer membrane enzyme glycerol-3-phosphate acyltransferase esterifies an acyl-group to the sn-1 position of sn-glycerol 3-phosphate to form 1-acyl-sn-glycerol 3-phosphate (lysophosphatidic acid or LPA). Third, the enzyme 1-acyl-sn-glycerol-3-phosphate acyltransferase converts LPA into phosphatidic acid (PA or 1,2-diacyl-sn-glycerol 3-phosphate) by esterifying an acyl-group to the sn-2 position of the glycerol backbone. PA is then transferred to the inner mitochondrial membrane to continue cardiolipin synthesis. Fourth, magnesium-dependent phosphatidate cytidylyltransferase catalyzes the conversion of PA into CDP-diacylglycerol. Fifth, CDP-diacylglycerol--glycerol-3-phosphate 3-phosphatidyltransferase synthesizes phosphatidylglycerophosphate (PGP). Sixth, phosphatidylglycerophosphatase and protein-tyrosine phosphatase dephosphorylates PGP to form phosphatidylglycerol (PG). Last, cardiolipin synthase catalyzes the synthesis of cardiolipin by transferring a phosphatidyl group from a second CDP-diacylglycerol to PG. It requires a divalent metal cation cofactor.

## References
PMID 15057822, PMID 22673903, PMID 15489334, PMID 15632090